# 2-Oxocarboxylic acid metabolism - Clavibacter quasicaliforniensis A4868
KEGG pathway cqs01210
Organism: Clavibacter quasicaliforniensis A4868
Projected from a reference pathway through KEGG orthologs, so not all of it need apply to this organism.
Only part of this genome's gene assignments is listed here.
Class: Pathway map

Reactions:
  N-Acetyl-L-glutamate 5-phosphate => N-Acetyl-L-glutamate 5-semialdehyde. N-Acetyl-L-glutamate 5-semialdehyde + Orthophosphate + NADP+ <=> N-Acetyl-L-glutamate 5-phosphate + NADPH + H+ (R03443, EC 1.2.1.38). Catalysed by N-acetyl-gamma-glutamyl-phosphate reductase: argC (NL142_10450).
  2-Oxoglutarate => Succinyl-CoA. 2-Oxoglutarate + CoA + NAD+ <=> Succinyl-CoA + CO2 + NADH + H+ (R08549, EC 1.2.1.105). Catalysed by dihydrolipoyl dehydrogenase: lpdA (NL142_08655).
  2-Oxoadipate => Glutaryl-CoA. 2-Oxoadipate + CoA + NAD+ <=> Glutaryl-CoA + CO2 + NADH + H+ (R01933, EC 1.2.1.-). Catalysed by dihydrolipoyl dehydrogenase: lpdA.
  Pyruvate => Acetyl-CoA. Pyruvate + CoA + NAD+ <=> Acetyl-CoA + CO2 + NADH + H+ (R00209, EC 1.2.1.104). Catalysed by dihydrolipoyl dehydrogenase: lpdA.
  3-Methyl-2-oxobutanoic acid => 2-Methylpropanoyl-CoA. 3-Methyl-2-oxobutanoic acid + CoA + NAD+ <=> 2-Methylpropanoyl-CoA + CO2 + NADH + H+ (R01210, EC 1.2.1.25). Catalysed by dihydrolipoyl dehydrogenase: lpdA.
  (S)-3-Methyl-2-oxopentanoic acid => (S)-2-Methylbutanoyl-CoA. (S)-3-Methyl-2-oxopentanoic acid + CoA + NAD+ <=> (S)-2-Methylbutanoyl-CoA + CO2 + NADH + H+ (R03171, EC 1.2.1.25). Catalysed by dihydrolipoyl dehydrogenase: lpdA.
  4-Methyl-2-oxopentanoate => 3-Methylbutanoyl-CoA. 4-Methyl-2-oxopentanoate + CoA + NAD+ <=> 3-Methylbutanoyl-CoA + CO2 + NADH + H+ (R01651, EC 1.2.1.25). Catalysed by dihydrolipoyl dehydrogenase: lpdA.
